Pathway: Lysine degradation - Azotobacter vinelandii CA6
KEGG pathway avd00310
Organism: Azotobacter vinelandii CA6 (Prokaryotes > Bacteria > other Gammaproteobacteria > Azotobacter)
Derived from the reference map by orthology, which does not show that the pathway is active here.
Class: Metabolism > Amino acid metabolism

## Lysine degradation, bacteria, L-lysine => glutarate => succinate/acetyl-CoA (module M00957, partly present)
1) L-Lysine => 5-Aminopentanamide. Reaction R00449. No gene is listed for this step.
2) 5-Aminopentanamide => 5-Aminopentanoate. Reaction R02273. No gene is listed for this step.
3) 5-Aminopentanoate <=> 5-Oxopentanoate. 5-Aminopentanoate + 2-Oxoglutarate <=> 5-Oxopentanoate + L-Glutamate (R02274, EC 2.6.1.48). Catalysed by 5-aminovalerate/4-aminobutyrate aminotransferase: gabT (AvCA6_46670).
4) 5-Oxopentanoate <=> Glutarate. 5-Oxopentanoate + NAD+ + H2O <=> Glutarate + NADH + H+ (R02401, EC 1.2.1.20). Catalysed by succinate-semialdehyde dehydrogenase / glutarate-semialdehyde dehydrogenase: AvCA6_32220, gabD (AvCA6_49080).
5) Glutarate + 2-Oxoglutarate => (S)-2-Hydroxyglutarate + Succinate. Reaction R12216. No gene is listed for this step.
6) (S)-2-Hydroxyglutarate => 2-Oxoglutarate. (S)-2-Hydroxyglutarate + Quinone <=> 2-Oxoglutarate + Hydroquinone (R12217, EC 1.1.5.13). Catalysed by (S)-2-hydroxyglutarate dehydrogenase: AvCA6_26830.
7) From the product of step 4: Glutarate => Glutaryl-CoA. Glutarate + Succinyl-CoA <=> Glutaryl-CoA + Succinate (R13035, EC 2.8.3.-). Catalysed by glutaryl-CoA transferase: AvCA6_24920.
8) Glutaryl-CoA => Crotonoyl-CoA. Glutaryl-CoA + Electron-transferring flavoprotein <=> Crotonoyl-CoA + Reduced electron-transferring flavoprotein + CO2 (R02488, EC 1.3.8.6). Catalysed by glutaryl-CoA dehydrogenase: AvCA6_24930.
9) Crotonoyl-CoA => (S)-3-Hydroxybutanoyl-CoA. (S)-3-Hydroxybutanoyl-CoA <=> Crotonoyl-CoA + H2O (R03026, EC 4.2.1.17). Catalysed by enoyl-CoA hydratase: AvCA6_10710; 3-hydroxyacyl-CoA dehydrogenase / enoyl-CoA hydratase / 3-hydroxybutyryl-CoA epimerase / enoyl-CoA isomerase: fadB (AvCA6_14440), fadB2 (AvCA6_16390).
10) (S)-3-Hydroxybutanoyl-CoA <=> Acetoacetyl-CoA. (S)-3-Hydroxybutanoyl-CoA + NAD+ <=> Acetoacetyl-CoA + NADH + H+ (R01975, EC 1.1.1.35). Catalysed by 3-hydroxyacyl-CoA dehydrogenase / enoyl-CoA hydratase / 3-hydroxybutyryl-CoA epimerase / enoyl-CoA isomerase: fadB, fadB2.
11) Acetoacetyl-CoA => Acetyl-CoA. 2 Acetyl-CoA <=> CoA + Acetoacetyl-CoA (R00238, EC 2.3.1.9). Catalysed by acetyl-CoA C-acetyltransferase: AvCA6_07370, aat1 (AvCA6_14260), AvCA6_22240, phbA (AvCA6_23640), AvCA6_17360, AvCA6_16380, bktA (AvCA6_51590).

## Further reactions
- [Dihydrolipoyllysine-residue succinyltransferase] S-glutaryldihydrolipoyllysine => Glutaryl-CoA. Glutaryl-CoA + Enzyme N6-(dihydrolipoyl)lysine <=> CoA + [Dihydrolipoyllysine-residue succinyltransferase] S-glutaryldihydrolipoyllysine (R02571, EC 2.3.1.61). Catalysed by 2-oxoglutarate dehydrogenase E2 component (dihydrolipoamide succinyltransferase): sucB (AvCA6_29760).
- Enzyme N6-(dihydrolipoyl)lysine => Enzyme N6-(lipoyl)lysine. Enzyme N6-(dihydrolipoyl)lysine + NAD+ <=> Enzyme N6-(lipoyl)lysine + NADH + H+ (R07618, EC 1.8.1.4). Catalysed by dihydrolipoyl dehydrogenase: lpdA (AvCA6_29750).
- 4-Trimethylammoniobutanal => 4-Trimethylammoniobutanoate. 4-Trimethylammoniobutanal + NAD+ + H2O <=> 4-Trimethylammoniobutanoate + NADH + H+ (R03283, EC 1.2.1.3). Catalysed by aldehyde dehydrogenase (NAD+): AvCA6_18440.
